One subsystem of GCA_000165735.1 (dienerlab/2026_strain_course), a genome-scale metabolic model of an organism or community that the file does not name: 4 reactions and 3 genes.

reaction | equation | compartment | EC | gene rule | PMID
D-Ribose 1,5-phosphomutase | Ribose 1-phosphate ⇌ ribose-5-phosphate | cytosol | 5.4.2.2 | GL538208_1_332 or GL538208_1_696 | -
2-Deoxy-D-ribose 1-phosphate 1,5-phosphomutase | deoxyribose-1-phosphate ⇌ deoxyribose-5-phosphate | cytosol | 5.4.2.7 | GL538208_1_332 | -
2-deoxy-D-ribose-5-phosphate acetaldehyde-lyase (D-glyceraldehyde-3-phosphate-forming) | deoxyribose-5-phosphate ⇌ Acetaldehyde + Glyceraldehyde3-phosphate | cytosol | 4.1.2.4 | GL538186_1_74 | -
D-Ribose 1,5-phosphomutase | Ribose 1-phosphate ⇌ alpha-D-Ribose 5-phosphate | cytosol | 5.4.2.2 | GL538208_1_332 or GL538208_1_696 | -

Subsystem: 2'-deoxy-alpha-D-ribose 1-phosphate degradation